# Cardiolipin Biosynthesis CL(16:1(9Z)/16:1(9Z)/22:5(4Z,7Z,10Z,13Z,16Z)/22:6(4Z,7Z,10Z,13Z,16Z,19Z)) (SMP0027582, PW028459)

Organism: Homo sapiens
Category: Metabolic

## Reactions
1. NADH + Dihydroxyacetone phosphate + Hydrogen Ion => NAD + Glycerol 3-phosphate; catalyst: Glycerol-3-phosphate dehydrogenase [NAD(+)], cytoplasmic (GPD1)
2. Palmitoleyl-CoA + Glycerol 3-phosphate => Coenzyme A + LPA(16:1(9Z)/0:0); catalyst: Glycerol-3-phosphate acyltransferase 1, mitochondrial (GPAM)
3. LPA(16:1(9Z)/0:0) + Palmitoleyl-CoA => Coenzyme A + PA(16:1(9Z)/16:1(9Z)); catalyst: 1-acyl-sn-glycerol-3-phosphate acyltransferase epsilon (AGPAT5)
4. Cytidine triphosphate + PA(16:1(9Z)/16:1(9Z)) => CDP-DG(16:1(9Z)/16:1(9Z)) + Pyrophosphate; catalyst: Phosphatidate cytidylyltransferase 2 (CDS2); EC 2.7.7.41
5. CDP-DG(16:1(9Z)/16:1(9Z)) + Glycerol 3-phosphate => Cytidine monophosphate + PGP(16:1(9Z)/16:1(9Z)); catalyst: CDP-diacylglycerol--glycerol-3-phosphate 3-phosphatidyltransferase, mitochondrial (PGS1); EC 2.7.8.5
6. PGP(16:1(9Z)/16:1(9Z)) + Water => PG(16:1(9Z)/16:1(9Z)) + Phosphate; catalyst: Phosphatidylglycerophosphatase and protein-tyrosine phosphatase 1 (PTPMT1)
7. PG(16:1(9Z)/16:1(9Z)) + CDP-DG(22:5(4Z,7Z,10Z,13Z,16Z)/22:6(4Z,7Z,10Z,13Z,16Z,19Z)) => Cytidine monophosphate + CL(16:1(9Z)/16:1(9Z)/22:5(4Z,7Z,10Z,13Z,16Z)/22:6(4Z,7Z,10Z,13Z,16Z,19Z)); catalyst: Cardiolipin synthase (CRLS1)

## Linked pathways
Glycolysis via Dihydroxyacetone phosphate

## Proteins
Phosphatidate cytidylyltransferase 2 (CDS2, O95674); Cardiolipin synthase (CRLS1, Q9UJA2); CDP-diacylglycerol--glycerol-3-phosphate 3-phosphatidyltransferase, mitochondrial (PGS1, Q32NB8); Glycerol-3-phosphate acyltransferase 1, mitochondrial (GPAM, Q9HCL2); Glycerol-3-phosphate dehydrogenase [NAD(+)], cytoplasmic (GPD1, P21695); Phosphatidylglycerophosphatase and protein-tyrosine phosphatase 1 (PTPMT1, Q8WUK0); 1-acyl-sn-glycerol-3-phosphate acyltransferase epsilon (AGPAT5, Q9NUQ2)

## Metabolites
CDP-DG(16:1(9Z)/16:1(9Z)); CDP-DG(22:5(4Z,7Z,10Z,13Z,16Z)/22:6(4Z,7Z,10Z,13Z,16Z,19Z)); CL(16:1(9Z)/16:1(9Z)/22:5(4Z,7Z,10Z,13Z,16Z)/22:6(4Z,7Z,10Z,13Z,16Z,19Z)); Coenzyme A; Cytidine monophosphate; Cytidine triphosphate; Dihydroxyacetone phosphate; Glycerol 3-phosphate; Hydrogen Ion; LPA(16:1(9Z)/0:0); NAD; NADH; PA(16:1(9Z)/16:1(9Z)); PG(16:1(9Z)/16:1(9Z)); PGP(16:1(9Z)/16:1(9Z)); Palmitoleyl-CoA; Phosphate; Pyrophosphate; Water

## Summary
Cardiolipin (CL) is an important component of the inner mitochondrial membrane where it constitutes about 20% of the total lipid composition. It is essential for the optimal function of numerous enzymes that are involved in mitochondrial energy metabolism. (Wikipedia) Cardiolipin biosynthesis occurs mainly in the mitochondria, but there also exists an alternative synthesis route for CDP-diacylglycerol that takes place in the endoplasmic reticulum. This second route may supplement this pathway. All membrane-localized enzymes are coloured dark green in the image. First, dihydroxyacetone phosphate (or glycerone phosphate) from glycolysis is used by the cytosolic enzyme glycerol-3-phosphate dehydrogenase [NAD(+)] to synthesize sn-glycerol 3-phosphate. Second, the mitochondrial outer membrane enzyme glycerol-3-phosphate acyltransferase esterifies an acyl-group to the sn-1 position of sn-glycerol 3-phosphate to form 1-acyl-sn-glycerol 3-phosphate (lysophosphatidic acid or LPA). Third, the enzyme 1-acyl-sn-glycerol-3-phosphate acyltransferase converts LPA into phosphatidic acid (PA or 1,2-diacyl-sn-glycerol 3-phosphate) by esterifying an acyl-group to the sn-2 position of the glycerol backbone. PA is then transferred to the inner mitochondrial membrane to continue cardiolipin synthesis. Fourth, magnesium-dependent phosphatidate cytidylyltransferase catalyzes the conversion of PA into CDP-diacylglycerol. Fifth, CDP-diacylglycerol--glycerol-3-phosphate 3-phosphatidyltransferase synthesizes phosphatidylglycerophosphate (PGP). Sixth, phosphatidylglycerophosphatase and protein-tyrosine phosphatase dephosphorylates PGP to form phosphatidylglycerol (PG). Last, cardiolipin synthase catalyzes the synthesis of cardiolipin by transferring a phosphatidyl group from a second CDP-diacylglycerol to PG. It requires a divalent metal cation cofactor.

## References
PMID 16678169, PMID 21173190, PMID 22409430, PMID 18238778, PMID 16460752, PMID 24549054, PMID 7772607, PMID 14702039, PMID 17974005